A KEGG organism pathway
Organism: Salmonella enterica subsp. enterica serovar Heidelberg B182 (Prokaryotes > Bacteria > Enterobacteria > Salmonella)
Derived from the reference map by orthology, which does not show that the pathway is active here.

Reactions:
* Phosphonoacetaldehyde => Acetaldehyde. Phosphonoacetaldehyde + H2O <=> Acetaldehyde + Orthophosphate (R00747, EC 3.11.1.1). Catalysed by phosphonoacetaldehyde hydrolase: SU5_01124.
* 2-Aminoethylphosphonate => Phosphonoacetaldehyde. 2-Aminoethylphosphonate + Pyruvate <=> Phosphonoacetaldehyde + L-Alanine (R04152, EC 2.6.1.37). Catalysed by 2-aminoethylphosphonate-pyruvate transaminase: SU5_01123.
* 2-Aminoethylphosphonate => 2-Acetamidoethylphosphonate. Acetyl-CoA + 2-Aminoethylphosphonate <=> 2-Acetamidoethylphosphonate + CoA (R11479, EC 2.3.1.280). Catalysed by (aminoalkyl)phosphonate N-acetyltransferase / [protein]-L-lysine N-acetyltransferase: SU5_0362.

This pathway is Phosphonate and phosphinate metabolism - Salmonella enterica subsp. enterica serovar Heidelberg B182.
KEGG pathway shb00440
Class: Metabolism > Metabolism of other amino acids
